One subsystem of EMBL GEMs Acinetobacter pittii PHEA 2, a genome-scale metabolic model of Acinetobacter pittii PHEA 2: 142 reactions and 120 genes.
The model file names no subsystems; reactions are grouped by the subsystem or pathway that their identifiers have in BiGG, VMH, KEGG or MetaCyc, so a group may be only a fragment of its pathway.

reaction | equation | compartment | EC | gene rule | PMID
4-aminobenzoate synthase | 4-amino-4-deoxychorismate => 4-Aminobenzoate + H+ + Pyruvate | cytosol | 4.1.3.38 | YP_004996266.1 or YP_004996267.1 | -
Dihydropteroate synthase | 4-Aminobenzoate + 6-hydroxymethyl-dihydropterin pyrophosphate => Dihydropteroate + Diphosphate | cytosol | 2.5.1.15 | YP_004996389.1 | -
Dihydrofolate synthase | ATP + Dihydropteroate + L-Glutamate => ADP + 7,8-Dihydrofolate + H+ + Phosphate | cytosol | 6.3.2.17 | YP_004996596.1 | -
Dihydrofolate reductase | 7,8-Dihydrofolate + H+ + NADPH <=> NADP+ + 5,6,7,8-Tetrahydrofolate | cytosol | 1.5.1.3 | YP_004997637.1 | -
1-deoxy-D-xylulose 5-phosphate synthase | Glyceraldehyde 3-phosphate + H+ + Pyruvate => CO2 + 1-deoxy-D-xylulose 5-phosphate | cytosol | 2.2.1.7 | YP_004996837.1 | -
1-deoxy-D-xylulose reductoisomerase | 1-deoxy-D-xylulose 5-phosphate + H+ + NADPH => 2-C-methyl-D-erythritol 4-phosphate + NADP+ | cytosol | 1.1.1.267 | YP_004995723.1 | -
2-C-methyl-D-erythritol 4-phosphate cytidylyltransferase | 2-C-methyl-D-erythritol 4-phosphate + CTP + H+ => 4-(cytidine 5'-diphospho)-2-C-methyl-D-erythritol + Diphosphate | cytosol | 2.7.7.60 | YP_004995640.1 | -
4-(cytidine 5'-diphospho)-2-C-methyl-D-erythritol kinase | 4-(cytidine 5'-diphospho)-2-C-methyl-D-erythritol + ATP => 2-phospho-4-(cytidine 5'-diphospho)-2-C-methyl-D-erythritol + ADP + H+ | cytosol | 2.7.1.148 | YP_004994369.1 | -
2-C-methyl-D-erythritol 2,4-cyclodiphosphate synthase | 2-phospho-4-(cytidine 5'-diphospho)-2-C-methyl-D-erythritol => 2-C-methyl-D-erythritol 2,4-cyclodiphosphate + CMP | cytosol | 4.6.1.12 | YP_004995735.1 | -
2C-methyl-D-erythritol 2,4 cyclodiphosphate dehydratase | 2-C-methyl-D-erythritol 2,4-cyclodiphosphate + NADH => 1-hydroxy-2-methyl-2-(E)-butenyl 4-diphosphate + H2O + NAD+ | cytosol | - | YP_004995857.1 or YP_004997682.1 | -
1-hydroxy-2-methyl-2-(E)-butenyl 4-diphosphate reductase (dmpp) | H+ + 1-hydroxy-2-methyl-2-(E)-butenyl 4-diphosphate + NADH => Dimethylallyl diphosphate + H2O + NAD+ | cytosol | 1.17.1.2 | YP_004995230.1 | -
Dimethylallyltranstransferase | Dimethylallyl diphosphate + Isopentenyl diphosphate => Geranyl diphosphate + Diphosphate | cytosol | 2.5.1.1 | YP_004996481.1 | -
Geranyltranstransferase | Geranyl diphosphate + Isopentenyl diphosphate => Farnesyl diphosphate + Diphosphate | cytosol | 2.5.1.10 | YP_004996481.1 | -
Heme O synthase | Farnesyl diphosphate + H2O + Protoheme => Heme O + Diphosphate | cytosol | 2.5.1.- | YP_004995926.1 | -
Octaprenyl pyrophosphate synthase | Farnesyl diphosphate + 5 Isopentenyl diphosphate => All-trans-Octaprenyl diphosphate + 5 Diphosphate | cytosol | 2.5.1.90 | YP_004996449.1 | -
1,4-dihydroxy-2-naphthoate octaprenyltransferase | 1,4-Dihydroxy-2-naphthoate + All-trans-Octaprenyl diphosphate => 2-Demethylmenaquinone 8 + CO2 + H+ + Diphosphate | cytosol | - | - | -
S-adenosylmethione:2-demethylmenaquinone methyltransferase | 2-Demethylmenaquinone 8 + S-Adenosyl-L-methionine => S-Adenosyl-L-homocysteine + H+ + Menaquinone 8 | cytosol | - | YP_004995258.1 or YP_004997529.1 | -
L-aspartate oxidase | L-Aspartate + Menaquinone 8 => H+ + Iminoaspartate + Menaquinol 8 | cytosol | - | YP_004996263.1 | -
Quinolinate synthase | Dihydroxyacetone phosphate + Iminoaspartate => 2 H2O + Phosphate + Quinolinate | cytosol | 2.5.1.72 | YP_004997831.1 | -
Nicotinate-nucleotide diphosphorylase (carboxylating) | 2 H+ + 5-Phospho-alpha-D-ribose 1-diphosphate + Quinolinate => CO2 + Nicotinate D-ribonucleotide + Diphosphate | cytosol | 2.4.2.19 | YP_004997231.1 | -
Hydroxybenzoate octaprenyltransferase | 4-Hydroxybenzoate + All-trans-Octaprenyl diphosphate => 3-Octaprenyl-4-hydroxybenzoate + Diphosphate | cytosol | 2.5.1.39 | YP_004996107.1 | -
Octaprenyl-hydroxybenzoate decarboxylase | 3-Octaprenyl-4-hydroxybenzoate + H+ => 2-Octaprenylphenol + CO2 | cytosol | 4.1.1.98 | - | -
2-Octaprenylphenol hydroxylase | 2-Octaprenylphenol + 0.5 O2 => 2-Octaprenyl-6-hydroxyphenol | cytosol | - | YP_004997527.1 | -
Undecaprenyl diphosphate synthase | Farnesyl diphosphate + 8 Isopentenyl diphosphate => 8 Diphosphate + Undecaprenyl diphosphate | cytosol | 2.5.1, 2.5.1.31, 2.5.1. | YP_004995725.1 | -
1-hydroxy-2-methyl-2-(E)-butenyl 4-diphosphate reductase (ipdp) | H+ + 1-hydroxy-2-methyl-2-(E)-butenyl 4-diphosphate + NADH => H2O + Isopentenyl diphosphate + NAD+ | cytosol | 1.17.1.2 | YP_004995230.1 or YP_004996904.1 | -
Pyridoxine 5'-phosphate synthase | 1-deoxy-D-xylulose 5-phosphate + NAD+ + O-Phospho-4-hydroxy-L-threonine => CO2 + H+ + 2 H2O + NADH + Pyridoxine 5'-phosphate + Phosphate | cytosol | - | YP_004996253.1 and YP_004996727.1 | -
Pyridoxine 5'-phosphate oxidase | O2 + Pyridoxine 5'-phosphate => Hydrogen peroxide + Pyridoxal 5'-phosphate | cytosol | 1.4.3.5 | YP_004997054.1 | -
D-alanine transaminase | D-Alanine + Pyridoxal 5'-phosphate => Pyridoxamine 5'-phosphate + Pyruvate | cytosol | - | YP_004996068.1 | -
Pyridoxamine 5'-phosphate oxidase | H2O + O2 + Pyridoxamine 5'-phosphate => Hydrogen peroxide + Ammonium + Pyridoxal 5'-phosphate | cytosol | 1.4.3.5 | YP_004997054.1 | -
Alanine transaminase | L-Alanine + Pyridoxal 5'-phosphate => Pyridoxamine 5'-phosphate + Pyruvate | cytosol | - | YP_004996068.1 | -
Thiazole phosphate synthesis | ATP + L-Cysteine + 1-deoxy-D-xylulose 5-phosphate + L-Tyrosine => 4-Methyl-5-(2-phosphoethyl)-thiazole + L-Alanine + AMP + CO2 + H+ + H2O + Diphosphate + 4-Hydroxy-benzyl alcohol | cytosol | - | YP_004997130.1 | -
Thiamine-phosphate diphosphorylase | 2-Methyl-4-amino-5-hydroxymethylpyrimidine diphosphate + 4-Methyl-5-(2-phosphoethyl)-thiazole + H+ => Diphosphate + Thiamin monophosphate | cytosol | 2.5.1.3 | YP_004996201.1 | -
Thiamine-phosphate kinase | ATP + Thiamin monophosphate => ADP + Thiamine diphosphate | cytosol | 2.7.4.16 | YP_004997130.1 | -
Thiamin pyrophosphatase | H2O + Thiamine diphosphate => H+ + Phosphate + Thiamin monophosphate | cytosol | 3.6.1.15 | YP_004996175.1 | -
Acidphosphatase | 2 H2O + Thiamine diphosphate => H+ + 2 Phosphate + Thiamin | cytosol | 3.1.3.2 | - | -
Thiazole phosphate synthesis | ATP + Dehydroglycine + 1-deoxy-D-xylulose 5-phosphate + H+ + IscS with bound sulfur + NADPH => 4-Methyl-5-(2-phosphoethyl)-thiazole + AMP + CO2 + 2 H2O + IscS sulfur acceptor protein + NADP+ + Diphosphate | cytosol | - | - | -
ISC Cysteine desulfuration | L-Cysteine + IscS sulfur acceptor protein => L-Alanine + IscS with bound sulfur | cytosol | - | YP_004995270.1 | -
ISC [2Fe-2S] regeneration | [2Fe-1S] desulfurated iron-sulfur cluster + IscS with bound sulfur + IscU scaffold protein => 4 H+ + IscS sulfur acceptor protein + IscU with bound [2Fe-2S] cluster | cytosol | - | YP_004995269.1 and YP_004995270.1 | -
ISC [2Fe-2S] Synthesis II | FADH2 + 2 Fe2+ + 2 IscS with bound sulfur + IscU with bound [2Fe-2S] cluster => FAD + 6 H+ + 2 IscS sulfur acceptor protein + IscU with two bound [2Fe-2S] clusters | cytosol | - | - | -
ISC [4Fe-4S] Reduction | FADH2 + 2 H+ + IscU with two bound [2Fe-2S] clusters => FAD + IscU with bound [4Fe-4S] cluster | cytosol | - | YP_004995269.1 | -
ISC [4Fe-4S] Transfer | 4 H+ + IscU with bound [4Fe-4S] cluster => [4Fe-4S] iron-sulfur cluster + IscU scaffold protein | cytosol | - | YP_004995268.1 and YP_004995269.1 | -
Lipoate synthase | [4Fe-4S] iron-sulfur cluster + 2 S-Adenosyl-L-methionine + H+ + NAD+ + Octanoate (protein bound) => [2Fe-2S] iron-sulfur cluster + 2 5'-Deoxyadenosine + 2 Fe2+ + Lipoate (protein bound) + 2 L-Methionine + NADH | cytosol | - | YP_004996091.1 | -
Biotin synthase | [2Fe-2S] iron-sulfur cluster + S-Adenosyl-L-methionine + Dethiobiotin => [2Fe-1S] desulfurated iron-sulfur cluster + Biotin + 5'-Deoxyadenosine + H+ + L-Methionine | cytosol | - | YP_004995164.1 | -
Biotin synthase | Dethiobiotin + 2 Sulfur <=> Biotin + Hydrogen sulfide | cytosol | 2.8.1.6 | - | -
5'-deoxyadenosine nuclosidase | 5'-Deoxyadenosine + H2O => 5'-deoxyribose + Adenine | cytosol | - | YP_004997209.1 | -
Ferrochelatase | Fe2+ + Protoporphyrin => 2 H+ + Protoheme | cytosol | 4.99.1.1 | YP_004997559.1 | -
Sirohydrochlorin ferrochelatase | Fe2+ + Sirohydrochlorin => 3 H+ + Siroheme | cytosol | 4.99.1.4 | YP_004996443.1 | -
ISC [2Fe-2S] Transfer | 4 H+ + IscU with bound [2Fe-2S] cluster => [2Fe-2S] iron-sulfur cluster + IscU scaffold protein | cytosol | - | YP_004995268.1 and YP_004995269.1 | -
MoaD sulfuration (nadh, assumed) | IscS with bound sulfur + MoaD Protein with bound AMP + NADH => AMP + IscS sulfur acceptor protein + MoaD Protein with thiocarboxylate + NAD+ | cytosol | - | - | -
Molybdopterin synthase | Cyclic pyranopterin monophosphate + Cu2+ + 2 MoaD Protein with thiocarboxylate => 5 H+ + 2 MoaD Protein with carboxylate + Molybdopterin | cytosol | - | - | -
Molybdopterin synthase sulfurylase | ATP + H+ + MoaD Protein with carboxylate => MoaD Protein with bound AMP + Diphosphate | cytosol | - | YP_004995900.1 or YP_004997732.1 | -
Molybdopterin adenylyltransferase | ATP + H+ + Molybdopterin => Adenylated molybdopterin + Diphosphate | cytosol | 2.7.7.75 | YP_004995753.1 | -
Bis-molybdenum cofactor synthase | Molybdenum cofactor + Adenylated molybdopterin => AMP + Bis-molybdenum cofactor + Cu2+ | cytosol | - | YP_004995752.1 | -
Bis-molybdopterin guanine dinucleotide synthase (single GDP) | Bis-molybdenum cofactor + GTP + H+ => Bis-molybdopterin mono-guanine dinucleotide + Diphosphate | cytosol | - | YP_004995758.1 | -
Bis-molybdopterin guanine dinucleotide synthase | Bis-molybdopterin mono-guanine dinucleotide + GTP + H+ => Bis-molybdopterin guanine dinucleotide + Diphosphate | cytosol | - | YP_004995758.1 | -
Molybdenum cofactor synthase | 2 H+ + Molybdate + Adenylated molybdopterin => AMP + Cu2+ + H2O + Molybdenum cofactor | cytosol | - | YP_004995752.1 | -
S-adenosylmethione:2-demthylmenaquinole methyltransferase (menaquinone 8) | 2-Demethylmenaquinol 8 + S-Adenosyl-L-methionine => S-Adenosyl-L-homocysteine + H+ + Menaquinol 8 | cytosol | 2.1.1.163 | YP_004997529.1 | -
4-amino-2-methyl-5-phosphomethylpyrimidine synthetase | 5-amino-1-(5-phospho-D-ribosyl)imidazole + H2O + NAD+ => 4-Amino-2-methyl-5-phosphomethylpyrimidine + 2 Formate + 3 H+ + NADH | cytosol | - | YP_004997430.1 | -
Phosphomethylpyrimidine kinase | 4-Amino-2-methyl-5-phosphomethylpyrimidine + ATP => 2-Methyl-4-amino-5-hydroxymethylpyrimidine diphosphate + ADP | cytosol | 2.7.4.7 | YP_004994359.1 or YP_004996201.1 | -
2-Methyl-4-amino-5-hydroxymethylpyrimidine diphosphatase | 2-Methyl-4-amino-5-hydroxymethylpyrimidine diphosphate + H2O => 4-Amino-2-methyl-5-phosphomethylpyrimidine + H+ + Phosphate | cytosol | - | YP_004996175.1 | -
Aspartate 1-decarboxylase | L-Aspartate + H+ => Beta-Alanine + CO2 | cytosol | 4.1.1.15 | YP_004994365.1 or YP_004996190.1 | -
Pantothenate synthase | Beta-Alanine + ATP + (R)-Pantoate => AMP + H+ + (R)-Pantothenate + Diphosphate | cytosol | 6.3.2.1 | YP_004997761.1 | -
Pantothenate kinase | ATP + (R)-Pantothenate => D-4'-Phosphopantothenate + ADP + H+ | cytosol | 2.7.1.33 | YP_004994332.1 | -
Phosphopantothenate-cysteine ligase | D-4'-Phosphopantothenate + CTP + L-Cysteine => N-((R)-4-Phosphopantothenoyl)-L-cysteine + CMP + H+ + Diphosphate | cytosol | 6.3.2.5 | YP_004996645.1 | -
Phosphopantothenoylcysteine decarboxylase | N-((R)-4-Phosphopantothenoyl)-L-cysteine + H+ => CO2 + Pantetheine 4'-phosphate | cytosol | 4.1.1.36 | YP_004996645.1 | -
Pantetheine-phosphate adenylyltransferase | ATP + H+ + Pantetheine 4'-phosphate => Dephospho-CoA + Diphosphate | cytosol | 2.7.7.3 | YP_004994380.1 | -
Dephospho-CoA kinase | ATP + Dephospho-CoA => ADP + CoA + H+ | cytosol | 2.7.1.24 | YP_004997504.1 | -
L-aspartate oxidase | L-Aspartate + Ubiquinone-8 => H+ + Iminoaspartate + Ubiquinol-8 | cytosol | - | YP_004996263.1 | -
L-aspartate oxidase | L-Aspartate + Fumarate => H+ + Iminoaspartate + Succinate | cytosol | 1.5.99 | YP_004996263.1 | -
L-aspartate oxidase | L-Aspartate + O2 => H+ + Hydrogen peroxide + Iminoaspartate | cytosol | 1.4.3.16 | YP_004996263.1 | -
Biotin synthase (ala-L producing) | L-Cysteine + Dethiobiotin => L-Alanine + Biotin + 2 H+ | cytosol | - | YP_004995164.1 | -
Biotin synthase | S-Adenosyl-L-methionine + Dethiobiotin + Sulfur => Biotin + 5'-Deoxyadenosine + H+ + L-Methionine | cytosol | 2.8.1.6 | YP_004995164.1 | -
Cyclic pyranopterin monophosphate synthase | GTP + H2O => Cyclic pyranopterin monophosphate + Diphosphate | cytosol | 4.1.99.18 | YP_004995753.1 and YP_004995756.1 | -
3,4-Dihydroxy-2-butanone-4-phosphate synthase | D-Ribulose 5-phosphate => 3,4-dihydroxy-2-butanone 4-phosphate + Formate + H+ | cytosol | 4.1.99.12 | YP_004994361.1 or YP_004996838.1 or YP_004997127.1 | -
Riboflavin synthase | 4-(1-D-Ribitylamino)-5-aminouracil + 3,4-dihydroxy-2-butanone 4-phosphate => 6,7-Dimethyl-8-(1-D-ribityl)lumazine + 2 H2O + Phosphate | cytosol | 2.5.1.78 | YP_004997128.1 | -
Riboflavin synthase | 2 6,7-Dimethyl-8-(1-D-ribityl)lumazine => 4-(1-D-Ribitylamino)-5-aminouracil + Riboflavin | cytosol | 2.5.1.9 | YP_004997128.1 or YP_004997404.1 | -
Flavin reductase (NAD) | H+ + NADH + Riboflavin => NAD+ + Reduced riboflavin | cytosol | 1.5.1.41 | YP_004996348.1 or YP_004997225.1 | -
Riboflavin kinase | ATP + Riboflavin => ADP + FMN + H+ | cytosol | 2.7.1.26 | YP_004995284.1 or YP_004997207.1 | -
FMN adenylyltransferase | ATP + FMN + H+ => FAD + Diphosphate | cytosol | 2.7.7.2 | YP_004997207.1 | -
FMN reductase | FMN + H+ + NADH => Reduced FMN + NAD+ | cytosol | 1.5.1.42 | YP_004994610.1 or YP_004997039.1 or YP_004997203.1 or YP_004997225.1 | -
FMN reductase | FMN + H+ + NADPH => Reduced FMN + NADP+ | cytosol | 1.5.1.39 | YP_004997039.1 or YP_004997203.1 or YP_004997225.1 | -
Erythrose 4-phosphate dehydrogenase | D-Erythrose 4-phosphate + H2O + NAD+ <=> 4-Phospho-D-erythronate + 2 H+ + NADH | cytosol | 1.2.1.72 | YP_004994695.1 | -
Erythronate 4-phosphate (4per) dehydrogenase | 4-Phospho-D-erythronate + NAD+ <=> H+ + NADH + 2-Oxo-3-hydroxy-4-phosphobutanoate | cytosol | 1.1.1.290 | YP_004996341.1 | -
O-Phospho-4-hydroxy-L-threonine:2-oxoglutarate aminotransferase | L-Glutamate + 2-Oxo-3-hydroxy-4-phosphobutanoate <=> 2-Oxoglutarate + O-Phospho-4-hydroxy-L-threonine | cytosol | 2.6.1.52 | YP_004996321.1 | -
4-Hydroxy-L-threonine synthase | H2O + O-Phospho-4-hydroxy-L-threonine => 4-Hydroxy-L-threonine + Phosphate | cytosol | 4.2.3.1 | YP_004997417.1 | -
FAD reductase | FAD + H+ + NADH => FADH2 + NAD+ | cytosol | 1.5.1.45 | YP_004995849.1 or YP_004997225.1 | -
Fe(III) reduction | FADH2 + 2 Fe3+ => FAD + 2 Fe2+ + 2 H+ | cytosol | - | YP_004997225.1 | -
GDP diphosphokinase | ATP + GDP => AMP + H+ + Guanosine 3',5'-bis(diphosphate) | cytosol | 2.7.6.5 | YP_004995498.1 or YP_004996908.1 | -
Guanosine-3',5'-bis(diphosphate) 3'-diphosphatase | H2O + Guanosine 3',5'-bis(diphosphate) => GDP + Diphosphate | cytosol | 3.1.7.2 | YP_004996908.1 or YP_004997756.1 | -
Gamma-glutamylcysteine synthetase | ATP + L-Cysteine + L-Glutamate => ADP + Gamma-L-Glutamyl-L-cysteine + H+ + Phosphate | cytosol | 6.3.2.2 | YP_004997105.1 | -
Glutathione synthetase | ATP + Gamma-L-Glutamyl-L-cysteine + Glycine => ADP + Reduced glutathione + H+ + Phosphate | cytosol | 6.3.2.3 | YP_004997072.1 | -
Formaldehyde glutathione ligase (spontaneous) | Formaldehyde + Reduced glutathione <=> Hydroxymethylglutathione | cytosol | 4.4.1.22 | none (spontaneous) | -
Formaldehyde dehydrogenase | Hydroxymethylglutathione + NAD+ <=> S-Formylglutathione + H+ + NADH | cytosol | 1.1.1, 1.1.1.284 | YP_004995413.1 | -
S-Formylglutathione hydralase | S-Formylglutathione + H2O => Formate + Reduced glutathione + H+ | cytosol | 3.1.2.12 | YP_004997820.1 | -
Glutathione oxidoreductase | Oxidized glutathione + H+ + NADPH <=> 2 Reduced glutathione + NADP+ | cytosol | 1.8.1.7 | - | -
GTP cyclohydrolase I | GTP + H2O => 2-Amino-4-hydroxy-6-(erythro-1,2,3-trihydroxypropyl)dihydropteridine triphosphate + Formate + H+ | cytosol | 3.5.4.16 | YP_004996121.1 | -
Dihydroneopterin triphosphate pyrophosphatase | 2-Amino-4-hydroxy-6-(erythro-1,2,3-trihydroxypropyl)dihydropteridine triphosphate + H2O => Dihydroneopterin monophosphate + H+ + Diphosphate | cytosol | 3.6.1.67 | YP_004996021.1 or YP_004996046.1 or YP_004996826.1 or YP_004997589.1 | -
Dihydroneopterin monophosphate dephosphorylase | Dihydroneopterin monophosphate + H2O => Dihydroneopterin + Phosphate | cytosol | 3.6.1.- | YP_004996021.1 or YP_004997589.1 | -
Dihydroneopterin aldolase reversible | Dihydroneopterin <=> 6-hydroxymethyl dihydropterin + Glycolaldehyde | cytosol | 4.1.2.25 | YP_004995898.1 | -
6-hydroxymethyl-dihydropterin pyrophosphokinase | 6-hydroxymethyl dihydropterin + ATP => 6-hydroxymethyl-dihydropterin pyrophosphate + AMP + H+ | cytosol | 2.7.6.3 | YP_004997759.1 | -
GTP cyclohydrolase II (25drapp) | GTP + 3 H2O => 2,5-Diamino-6-(ribosylamino)-4-(3H)-pyrimidinone 5'-phosphate + Formate + 2 H+ + Diphosphate | cytosol | 3.5.4.25 | YP_004996838.1 | -
Diaminohydroxyphosphoribosylaminopryrimidine deaminase (25drapp) | 2,5-Diamino-6-(ribosylamino)-4-(3H)-pyrimidinone 5'-phosphate + H+ + H2O => 5-Amino-6-(5'-phosphoribosylamino)uracil + Ammonium | cytosol | 3.5.4.26 | YP_004997402.1 | -
5-amino-6-(5-phosphoribosylamino)uracil reductase | 5-Amino-6-(5'-phosphoribosylamino)uracil + H+ + NADPH => 5-Amino-6-(5'-phosphoribitylamino)uracil + NADP+ | cytosol | 1.1.1.193 | YP_004997402.1 | -
Pyrimidine phosphatase | 5-Amino-6-(5'-phosphoribitylamino)uracil + H2O => 4-(1-D-Ribitylamino)-5-aminouracil + Phosphate | cytosol | 3.1.3.- | - | -
GTP diphosphokinase | ATP + GTP => AMP + Guanosine 3'-diphosphate 5'-triphosphate + H+ | cytosol | 2.7.6.5 | YP_004995498.1 or YP_004997754.1 | -
Guanosine 3'-diphosphate 5'-triphosphate 3'-diphosphatase | Guanosine 3'-diphosphate 5'-triphosphate + H2O => GTP + Diphosphate | cytosol | 3.1.7.2 | YP_004996908.1 or YP_004997756.1 | -
Guanosine-5'-triphosphate,3'-diphosphate diphosphatase | Guanosine 3'-diphosphate 5'-triphosphate + H2O => H+ + Phosphate + Guanosine 3',5'-bis(diphosphate) | cytosol | 3.6.1.40 | YP_004997782.1 | -
Hydroxyethylthiazole kinase | 4-Methyl-5-(2-hydroxyethyl)-thiazole + ATP => 4-Methyl-5-(2-phosphoethyl)-thiazole + ADP + H+ | cytosol | 2.7.1.50 | YP_004995849.1 | -
Hydroxymethylpyrimidine kinase (ATP) | 4-Amino-5-hydroxymethyl-2-methylpyrimidine + ATP => 4-Amino-2-methyl-5-phosphomethylpyrimidine + ADP + H+ | cytosol | 2.7.1.49 | YP_004994359.1 or YP_004996201.1 | -
Isochorismate synthase | Chorismate <=> Isochorismate | cytosol | 5.4.4.2 | YP_004996128.1 | -
Isochorismatase | H2O + Isochorismate => 2,3-Dihydro-2,3-dihydroxybenzoate + Pyruvate | cytosol | 3.3.2.1 | YP_004996136.1 | -
2,3-dihydro-2,3-dihydroxybenzoate dehydrogenase | 2,3-Dihydro-2,3-dihydroxybenzoate + NAD+ <=> 2,3-Dihydroxybenzoate + H+ + NADH | cytosol | 1.3.1.28 | YP_004995391.1 | -
2,3-dihydroxybenzoate adenylate synthase | 2,3-Dihydroxybenzoate + ATP + H+ => (2,3-Dihydroxybenzoyl)adenylate + Diphosphate | cytosol | 2.7.7.58 | YP_004996137.1 | -
Enterochelin synthase | 3 (2,3-Dihydroxybenzoyl)adenylate + 3 L-seryl-AMP => 6 AMP + Enterochelin + 9 H+ | cytosol | - | YP_004996129.1 | -
2,3-dihydroxybenzoate adenylate synthase | 2,3-Dihydroxybenzoate + ATP => (2,3-Dihydroxybenzoyl)adenylate + Diphosphate | cytosol | 2.7.7.58 | YP_004996137.1 | -
Lipoyl(octanoyl) transferase | H+ + Octanoyl-ACP (n-C8:0ACP) => Acyl carrier protein + Octanoate (protein bound) | cytosol | - | YP_004996432.1 | -
3-methyl-2-oxobutanoate hydroxymethyltransferase | 3-Methyl-2-oxobutanoate + H2O + 5,10-Methylenetetrahydrofolate => 2-Dehydropantoate + 5,6,7,8-Tetrahydrofolate | cytosol | 2.1.2.11 | YP_004997760.1 | -
2-dehydropantoate 2-reductase | 2-Dehydropantoate + H+ + NADPH => NADP+ + (R)-Pantoate | cytosol | 1.1.1.169 | - | -
NAD diphosphatase | H2O + NAD+ => AMP + 2 H+ + NMN | cytosol | 3.6.1.9 | YP_004994338.1 or YP_004994602.1 | -
Nicotinamide-nucleotide adenylyltransferase | ATP + H+ + NMN => NAD+ + Diphosphate | cytosol | 2.7.7.18 | YP_004996283.1 | -
NAD kinase | ATP + NAD+ => ADP + H+ + NADP+ | cytosol | 2.7.1.23 | YP_004996043.1 | -
NAD nucleosidase | H2O + NAD+ => ADPribose + H+ + Nicotinamide | cytosol | 3.5.1.- | - | -
Nicotinamidase | H2O + Nicotinamide => Nicotinate + Ammonium | cytosol | 3.5.1.19 | YP_004997009.1 or YP_004997042.1 or YP_004997158.1 | -
Nicotinic acid mononucleotide pyrophosphorylase | ATP + H2O + Nicotinate + 5-Phospho-alpha-D-ribose 1-diphosphate => ADP + Nicotinate D-ribonucleotide + Phosphate + Diphosphate | cytosol | 6.3.4.21 | YP_004997121.1 | -
NAD synthase (nh3) | ATP + Deamino-NAD+ + Ammonium => AMP + H+ + NAD+ + Diphosphate | cytosol | 6.3.1.5 | YP_004994392.1 | -
Naphthoate synthase | O-Succinylbenzoyl-CoA => CoA + 1,4-Dihydroxy-2-naphthoate | cytosol | 4.1.3.36 | YP_004995193.1 | -
Pyridoxal kinase | ATP + Pyridoxal => ADP + H+ + Pyridoxal 5'-phosphate | cytosol | 2.7.1.35 | - | -
Ribosylnicotinamide kinase | ATP + N Ribosylnicotinamide C11H15N2O5 => ADP + H+ + NMN | cytosol | 2.7.1.22 | YP_004994386.1 | -
(L-seryl)adenylate synthase | ATP + H+ + L-Serine <=> Diphosphate + L-seryl-AMP | cytosol | - | YP_004997310.1 | -
Tyrosine lyase | S-Adenosyl-L-methionine + NADPH + L-Tyrosine => P-Cresol + 5'-Deoxyadenosine + Dehydroglycine + H+ + L-Methionine + NADP+ | cytosol | 4.1.99.19 | YP_004996028.1 | -
Coproporphyrinogen oxidase (O2 required) | Coproporphyrinogen III + 2 H+ + O2 => 2 CO2 + 2 H2O + Protoporphyrinogen IX | cytosol | 1.3.3.3 | YP_004996839.1 | -
Protoporphyrinogen oxidase (aerobic) | 1.5 O2 + Protoporphyrinogen IX => 3 H2O + Protoporphyrin | cytosol | 1.3.3.4 | YP_004994394.1 or YP_004995322.1 | -
Oxygen Independent coproporphyrinogen-III oxidase | 2 S-Adenosyl-L-methionine + Coproporphyrinogen III => 2 CO2 + 2 5'-Deoxyadenosine + 2 L-Methionine + Protoporphyrinogen IX | cytosol | 1.3.99.22 | YP_004997574.1 | -
Glutamate-1-semialdehyde aminotransferase | L-Glutamate 1-semialdehyde <=> 5-Amino-4-oxopentanoate | cytosol | 5.4.3.8 | YP_004996200.1 | -
Porphobilinogen synthase | 2 5-Amino-4-oxopentanoate => H+ + 2 H2O + Porphobilinogen | cytosol | 4.2.1.24 | YP_004994439.1 | -
Hydroxymethylbilane synthase | H2O + 4 Porphobilinogen => Hydroxymethylbilane + 4 Ammonium | cytosol | 4.3.1.8 | YP_004997441.1 | -
Uroporphyrinogen-III synthase | Hydroxymethylbilane => H2O + Uroporphyrinogen III | cytosol | 4.2.1.75 | - | -
Uroporphyrinogen methyltransferase | 2 S-Adenosyl-L-methionine + Uroporphyrinogen III => 2 S-Adenosyl-L-homocysteine + Dihydrosirohydrochlorin + H+ | cytosol | 2.1.1.107 | YP_004996443.1 | -
Sirohydrochlorin dehydrogenase (NAD) | Dihydrosirohydrochlorin + NAD+ => H+ + NADH + Sirohydrochlorin | cytosol | 1.3.1.76 | YP_004996443.1 | -
Uroporphyrinogen decarboxylase (uroporphyrinogen III) | 4 H+ + Uroporphyrinogen III => 4 CO2 + Coproporphyrinogen III | cytosol | 4.1.1.37 | YP_004996126.1 | -
Glutamyl-tRNA reductase | L-Glutamyl-tRNA(Glu) + H+ + NADPH => L-Glutamate 1-semialdehyde + NADP+ + TRNA (Glu) | cytosol | 1.2.1.70 | YP_004994372.1 | -
Glutamyl-tRNA synthetase | ATP + L-Glutamate + TRNA (Glu) => AMP + L-Glutamyl-tRNA(Glu) + Diphosphate | cytosol | 6.1.1.24 | YP_004996941.1 or YP_004997426.1 | -

Subsystem: Cofactor and Prosthetic Group Biosynthesis